# De Novo Triacylglycerol Biosynthesis TG(20:0/13:0/i-13:0) (SMP0101797, PW102837)

Organism: Mus musculus
Category: Metabolite Pathway / Metabolic
Propagated by homology from SMP0033640

## Reactions
1. NADH + Dihydroxyacetone phosphate + Hydrogen Ion => NAD + Glycerol 3-phosphate; catalysed by Glycerol-3-phosphate dehydrogenase [NAD(+)], cytoplasmic (Gpd1)
2. Eicosanoyl-CoA + Glycerol 3-phosphate => Coenzyme A + LPA(20:0/0:0); catalysed by Glycerol-3-phosphate acyltransferase 1, mitochondrial (Gpam)
3. Transport: LPA(20:0/0:0) [Mitochondrial Outer Membrane] => LPA(20:0/0:0) [Endoplasmic Reticulum Membrane]
4. LPA(20:0/0:0) + Tridecanoyl-CoA => Coenzyme A + PA(20:0/13:0); catalysed by 1-acyl-sn-glycerol-3-phosphate acyltransferase beta (Agpat2)
5. Water + PA(20:0/13:0) => Phosphate + DG(20:0/13:0/0:0); catalysed by Phosphatidate phosphatase LPIN1 (Lpin1)
6. Isotridecanoyl-CoA + DG(20:0/13:0/0:0) => Coenzyme A + TG(20:0/13:0/i-13:0); catalysed by Diacylglycerol O-acyltransferase 1 (Dgat1)

## Linked pathways
Glycolysis via Dihydroxyacetone phosphate

## Proteins
Diacylglycerol O-acyltransferase 1 (Dgat1, Q9Z2A7); Glycerol-3-phosphate acyltransferase 1, mitochondrial (Gpam, Q61586); Phosphatidate phosphatase LPIN1 (Lpin1, Q91ZP3); 1-acyl-sn-glycerol-3-phosphate acyltransferase beta (Agpat2, Q8K3K7); Glycerol-3-phosphate dehydrogenase [NAD(+)], cytoplasmic (Gpd1, P13707)

## Metabolites
Coenzyme A; DG(20:0/13:0/0:0); Dihydroxyacetone phosphate; Eicosanoyl-CoA; Glycerol 3-phosphate; Hydrogen Ion; Isotridecanoyl-CoA; LPA(20:0/0:0); NAD; NADH; PA(20:0/13:0); Phosphate; TG(20:0/13:0/i-13:0); Tridecanoyl-CoA; Water

## Description
A triglyceride (TG, triacylglycerol, TAG, or triacylglyceride) is an ester derived from glycerol and three fatty acids. Triglycerides are the main constituents of body fat in humans and other animals, as well as vegetable fat. They are also present in the blood to enable the bidirectional transference of adipose fat and blood glucose from the liver, and are a major component of human skin oils (Wikipedia). De novo biosynthesis of triglycerides is also known as the phosphatidic acid pathway, and it is mainly associated with the liver and adipose tissue. All membrane-localized enzymes are coloured dark green in the image. First, dihydroxyacetone phosphate (or glycerone phosphate) from glycolysis is used by the cytosolic enzyme glycerol-3-phosphate dehydrogenase [NAD(+)] to synthesize sn-glycerol 3-phosphate. Second, the mitochondrial outer membrane enzyme glycerol-3-phosphate acyltransferase esterifies an acyl-group to the sn-1 position of sn-glycerol 3-phosphate to form 1-acyl-sn-glycerol 3-phosphate (lysophosphatidic acid or LPA). The next three steps are localized to the endoplasmic reticulum membrane. The enzyme 1-acyl-sn-glycerol-3-phosphate acyltransferase converts LPA into phosphatidic acid (1,2-diacyl-sn-glycerol 3-phosphate) by esterifying an acyl-group to the sn-2 position of the glycerol backbone. Next, magnesium-dependent phosphatidate phosphatase catalyzes the conversion of phosphatidic acid into diacylglycerol. Last, the enzyme diacylglycerol O-acyltransferase synthesizes triacylglycerol from diacylglycerol and a fatty acyl-CoA.

## References
PMID 8944226, PMID 3027100, PMID 3755721, PMID 3015943, PMID 11792863, PMID 11138012, PMID 16141072